Cardiolipin Biosynthesis CL(18:2(9Z,12Z)/18:3(9Z,12Z,15Z)/20:0/20:1(11Z)) (SMP0099759, PW100782)

Organism: Drosophila melanogaster
Category: Metabolite Pathway / Metabolic

Summary:
Cardiolipin (CL) is an important component of the inner mitochondrial membrane where it constitutes about 20% of the total lipid composition. It is essential for the optimal function of numerous enzymes that are involved in mitochondrial energy metabolism (Wikipedia). Cardiolipin biosynthesis occurs mainly in the mitochondria, but there also exists an alternative synthesis route for CDP-diacylglycerol that takes place in the endoplasmic reticulum. This second route may supplement this pathway. All membrane-localized enzymes are coloured dark green in the image. First, dihydroxyacetone phosphate (or glycerone phosphate) from glycolysis is used by the cytosolic enzyme glycerol-3-phosphate dehydrogenase [NAD(+)] to synthesize sn-glycerol 3-phosphate. Second, the mitochondrial outer membrane enzyme glycerol-3-phosphate acyltransferase esterifies an acyl-group to the sn-1 position of sn-glycerol 3-phosphate to form 1-acyl-sn-glycerol 3-phosphate (lysophosphatidic acid or LPA). Third, the enzyme 1-acyl-sn-glycerol-3-phosphate acyltransferase converts LPA into phosphatidic acid (PA or 1,2-diacyl-sn-glycerol 3-phosphate) by esterifying an acyl-group to the sn-2 position of the glycerol backbone. PA is then transferred to the inner mitochondrial membrane to continue cardiolipin synthesis. Fourth, magnesium-dependent phosphatidate cytidylyltransferase catalyzes the conversion of PA into CDP-diacylglycerol. Fifth, CDP-diacylglycerol--glycerol-3-phosphate 3-phosphatidyltransferase synthesizes phosphatidylglycerophosphate (PGP). Sixth, phosphatidylglycerophosphatase and protein-tyrosine phosphatase dephosphorylates PGP to form phosphatidylglycerol (PG). Last, cardiolipin synthase catalyzes the synthesis of cardiolipin by transferring a phosphatidyl group from a second CDP-diacylglycerol to PG. It requires a divalent metal cation cofactor.

Reactions:
1. NADH + Dihydroxyacetone phosphate + Hydrogen Ion => NAD + Glycerol 3-phosphate; catalysed by Glycerol-3-phosphate dehydrogenase [NAD(+)], cytoplasmic (Gpdh)
2. Linoleoyl-CoA + Glycerol 3-phosphate => Coenzyme A + LPA(18:2(9Z,12Z)/0:0); catalysed by BcDNA.GH07066 (mino)
3. alpha-Linolenoyl-CoA + LPA(18:2(9Z,12Z)/0:0) => PA(18:2(9Z,12Z)/18:3(9Z,12Z,15Z)) + Coenzyme A; catalysed by 1-acyl-sn-glycerol-3-phosphate acyltransferase (Agpat1)
4. Transport: PA(18:2(9Z,12Z)/18:3(9Z,12Z,15Z)) [Mitochondrial Outer Membrane] => PA(18:2(9Z,12Z)/18:3(9Z,12Z,15Z)) [Mitochondrial Inner Membrane]
5. PA(18:2(9Z,12Z)/18:3(9Z,12Z,15Z)) + Cytidine triphosphate => CDP-DG(18:2(9Z,12Z)/18:3(9Z,12Z,15Z)) + Pyrophosphate; catalysed by Phosphatidate cytidylyltransferase (CdsA-RA); EC 2.7.7.41
6. CDP-DG(18:2(9Z,12Z)/18:3(9Z,12Z,15Z)) + Glycerol 3-phosphate => Cytidine monophosphate + PGP(18:2(9Z,12Z)/18:3(9Z,12Z,15Z)); catalysed by CDP-diacylglycerol--glycerol-3-phosphate 3-phosphatidyltransferase (PL D); EC 2.7.8.5
7. Water + PGP(18:2(9Z,12Z)/18:3(9Z,12Z,15Z)) => PG(18:2(9Z,12Z)/18:3(9Z,12Z,15Z)) + Phosphate; catalysed by Phosphatidylglycerophosphatase and protein-tyrosine phosphatase 1 (PTPMT1)
8. CDP-DG(20:0/20:1(11Z)) + PG(18:2(9Z,12Z)/18:3(9Z,12Z,15Z)) => Cytidine monophosphate + CL(18:2(9Z,12Z)/18:3(9Z,12Z,15Z)/20:0/20:1(11Z)); catalysed by Probable cardiolipin synthase (CMP-forming) (CLS)

Linked pathways:
Glycolysis via Dihydroxyacetone phosphate

Proteins:
Phosphatidate cytidylyltransferase (CdsA-RA, B6IDT4); BcDNA.GH07066 (mino, Q9Y137); 1-acyl-sn-glycerol-3-phosphate acyltransferase (Agpat1, Q9VYJ4); Glycerol-3-phosphate dehydrogenase [NAD(+)], cytoplasmic (Gpdh, Q9VML0); CDP-diacylglycerol--glycerol-3-phosphate 3-phosphatidyltransferase (PL D, Q9VE36); Phosphatidylglycerophosphatase and protein-tyrosine phosphatase 1 (PTPMT1, Q9VCI6); Probable cardiolipin synthase (CMP-forming) (CLS, Q9VBN4)

Metabolites:
CDP-DG(18:2(9Z,12Z)/18:3(9Z,12Z,15Z)); CDP-DG(20:0/20:1(11Z)); CL(18:2(9Z,12Z)/18:3(9Z,12Z,15Z)/20:0/20:1(11Z)); Coenzyme A; Cytidine monophosphate; Cytidine triphosphate; Dihydroxyacetone phosphate; Glycerol 3-phosphate; Hydrogen Ion; LPA(18:2(9Z,12Z)/0:0); Linoleoyl-CoA; NAD; NADH; PA(18:2(9Z,12Z)/18:3(9Z,12Z,15Z)); PG(18:2(9Z,12Z)/18:3(9Z,12Z,15Z)); PGP(18:2(9Z,12Z)/18:3(9Z,12Z,15Z)); Phosphate; Pyrophosphate; Water; alpha-Linolenoyl-CoA

References:
PMID 21676256, PMID 22409430, PMID 21985965, PMID 10731132, PMID 12537568, PMID 12537572